# Metabolic pathways - Enterobacter roggenkampii DSM 16690 (part 9 of 10)
KEGG pathway ern01100
Organism: Enterobacter roggenkampii DSM 16690 (Prokaryotes > Bacteria > Enterobacteria > Enterobacter)
Derived from the reference map by orthology, which does not show that the pathway is active here.

Further reactions:
- Thymine <=> Thymidine. Thymidine + Orthophosphate <=> Thymine + 2-Deoxy-D-ribose 1-phosphate (R01570, EC 2.4.2.2, 2.4.2.4). Catalysed by thymidine phosphorylase: BFV67_03060; purine/pyrimidine-nucleoside phosphorylase: BFV67_04465.
- Thymidine <=> dTMP. ATP + Thymidine <=> ADP + dTMP (R01567, EC 2.7.1.21). Catalysed by thymidine kinase: BFV67_12535.
- dTTP <=> dTMP. dTTP + H2O <=> dTMP + Diphosphate (R11323, EC 3.6.1.9, 3.6.1.-). Catalysed by nucleoside triphosphate diphosphatase: BFV67_17590; nucleoside triphosphate pyrophosphatase: BFV67_19810.
- dTMP <=> Thymine. dTMP + H2O <=> Thymine + 2-Deoxy-D-ribose 1-phosphate (R12956, EC 3.2.2.10). Catalysed by pyrimidine/purine-5'-nucleotide nucleosidase: BFV67_17655.
- Thymidine <=> dTMP. dTMP + H2O <=> Thymidine + Orthophosphate (R01569, EC 3.1.3.5, 3.1.3.89, 3.1.3.-). Catalysed by 5'-nucleotidase: BFV67_05870; 5'/3'-nucleotidase: BFV67_17475; 5'-nucleotidase: BFV67_15055; 5'-deoxynucleotidase: BFV67_15360; pyrimidine 5'-nucleotidase: BFV67_03015; 5'-nucleotidase / UDP-sugar diphosphatase: ushA.
- 7,8-Diaminononanoate <=> 8-Amino-7-(carboxyamino)nonanoate. 7,8-Diaminononanoate + CO2 <=> 8-Amino-7-(carboxyamino)nonanoate (R12933, EC 6.3.3.3). Catalysed by dethiobiotin synthetase: BFV67_06305, BFV67_09545.
- 3-Hydroxypimeloyl-CoA <=> 3-Oxopimeloyl-CoA. 3-Hydroxypimeloyl-CoA + NAD+ <=> 3-Oxopimeloyl-CoA + NADH + H+ (R05305, EC 1.1.1.35). Catalysed by 3-hydroxyacyl-CoA dehydrogenase / enoyl-CoA hydratase / 3-hydroxybutyryl-CoA epimerase: BFV67_15595; 3-hydroxyacyl-CoA dehydrogenase / enoyl-CoA hydratase / 3-hydroxybutyryl-CoA epimerase / enoyl-CoA isomerase: BFV67_21090.
- 3-Oxopimeloyl-CoA <=> Glutaryl-CoA. 3-Oxopimeloyl-CoA + CoA <=> Glutaryl-CoA + Acetyl-CoA (R05586, EC 2.3.1.16). Catalysed by acetyl-CoA acyltransferase: fadI, fadA.
- Biotin <=> Biotinyl-5'-AMP. ATP + Biotin <=> Diphosphate + Biotinyl-5'-AMP (R01074, EC 6.3.4.15). Catalysed by BirA family transcriptional regulator, biotin operon repressor / biotin---[acetyl-CoA-carboxylase] ligase: BFV67_21030.
- Biotinyl-5'-AMP <=> Holo-[carboxylase]. Biotinyl-5'-AMP + Apo-[carboxylase] <=> AMP + Holo-[carboxylase] (R05145, EC 6.3.4.15). Catalysed by BirA family transcriptional regulator, biotin operon repressor / biotin---[acetyl-CoA-carboxylase] ligase: BFV67_21030.
- (S)-Allantoin <=> (R)(-)-Allantoin (R03925, EC 5.1.99.3). Catalysed by allantoin racemase: BFV67_07605.
- Allantoate <=> (S)-Ureidoglycine. Allantoate + H2O <=> (S)-Ureidoglycine + Ammonia + CO2 (R02423, EC 3.5.3.9). Catalysed by allantoate deiminase: BFV67_07665.
- Urea <=> HCO3-. Urea + 2 H2O <=> HCO3- + 2 Ammonia (R13420, EC 3.5.1.5). Catalysed by urease subunit alpha: BFV67_18785; urease subunit beta: BFV67_18780; urease subunit gamma: BFV67_18775.
- HCO3- <=> CO2. HCO3- + H+ <=> CO2 + H2O (R10092, EC 4.2.1.1). Catalysed by carbonic anhydrase: BFV67_03690, BFV67_08985; carbonic anhydrase: BFV67_19880.
- (S)-Ureidoglycine <=> Glycine. (S)-Ureidoglycine + Glyoxylate <=> Glycine + Oxalureate (R10908, EC 2.6.1.112). Catalysed by (S)-ureidoglycine---glyoxylate transaminase: BFV67_07660.
- Starch <=> Dextrin. Starch <=> Dextrin + Maltose (R02112, EC 3.2.1.1). Catalysed by alpha-amylase: BFV67_00760, BFV67_13705; maltose alpha-D-glucosyltransferase / alpha-amylase: BFV67_10340.
- Maltodextrin <=> Maltose. Maltodextrin + H2O <=> Maltose (R11262, EC 3.2.1.1). Catalysed by alpha-amylase: BFV67_00760, BFV67_13705; maltose alpha-D-glucosyltransferase / alpha-amylase: BFV67_10340.
- Maltose <=> D-Glucose. Maltose + H2O <=> 2 D-Glucose (R00028, EC 3.2.1.20). Catalysed by alpha-glucosidase: BFV67_04510, BFV67_06570.
- Maltose <=> alpha,alpha-Trehalose (R01557, EC 5.4.99.16). Catalysed by maltose alpha-D-glucosyltransferase / alpha-amylase: BFV67_10340.
- Maltose <=> D-Glucose. Amylose + n D-Glucose <=> n Maltose (R05196, EC 2.4.1.25). Catalysed by 4-alpha-glucanotransferase: BFV67_20565.
- Tetrahydrobiopterin <=> 7,8-Dihydrobiopterin. Tetrahydrobiopterin + NADP+ <=> 7,8-Dihydrobiopterin + NADPH + H+ (R11765, EC 1.5.1.3). Catalysed by dihydrofolate reductase: folA.
- O-Acetyl-L-serine <=> S-Sulfo-L-cysteine. O-Acetyl-L-serine + Thiosulfate <=> S-Sulfo-L-cysteine + Acetate (R03132, EC 2.5.1.144). Catalysed by S-sulfo-L-cysteine synthase (O-acetyl-L-serine-dependent): BFV67_15950.
- Naringenin <=> Naringenin 7-O-beta-D-glucoside. Naringenin 7-O-beta-D-glucoside + H2O <=> Naringenin + beta-D-Glucose (R13081, EC 3.2.1.21). Catalysed by beta-glucosidase: BFV67_14515.
- Tyramine <=> 4-Hydroxyphenylacetaldehyde. Tyramine + H2O + Oxygen <=> 4-Hydroxyphenylacetaldehyde + Ammonia + Hydrogen peroxide (R02382, EC 1.4.3.21). Catalysed by primary-amine oxidase: tynA.
- L-2,4-Diaminobutanoate <=> 1,3-Diaminopropane. L-2,4-Diaminobutanoate <=> 1,3-Diaminopropane + CO2 (R07650, EC 4.1.1.86). Catalysed by L-2,4-diaminobutyrate decarboxylase: BFV67_14430.
- 1,3-Diaminopropane <=> 3-Aminopropanal. 1,3-Diaminopropane + Oxygen + H2O <=> 3-Aminopropanal + Ammonia + Hydrogen peroxide (R03139, EC 1.4.3.21). Catalysed by primary-amine oxidase: tynA.
- (S)-4-Hydroxymandelonitrile <=> Dhurrin. Dhurrin + H2O <=> (S)-4-Hydroxymandelonitrile + beta-D-Glucose (R10035, EC 3.2.1.21). Catalysed by beta-glucosidase: BFV67_14515.
- Reduced FMN <=> FMN. Reduced FMN + NADP+ <=> FMN + NADPH + H+ (R05706, EC 1.5.1.38). Catalysed by FMN reductase: BFV67_07330.
- Reduced FMN <=> Prenylated FMNH2. Dimethylallyl phosphate + Reduced FMN <=> Prenylated FMNH2 + Orthophosphate (R11225, EC 2.5.1.129). Catalysed by flavin prenyltransferase: BFV67_15485, BFV67_17435.
- 2-Hydroxyhepta-2,4-dienedioate <=> 2,4-Dihydroxyhept-2-enedioate. 2-Hydroxyhepta-2,4-dienedioate + H2O <=> 2,4-Dihydroxyhept-2-enedioate (R06897, EC 4.2.1.-). Catalysed by 2-oxo-hept-3-ene-1,7-dioate hydratase: BFV67_02830.
- 2-Oxohept-3-enedioate <=> 2,4-Dihydroxyhept-2-enedioate. 2-Oxohept-3-enedioate + H2O <=> 2,4-Dihydroxyhept-2-enedioate (R04132, EC 4.2.1.-). Catalysed by 2-oxo-hept-3-ene-1,7-dioate hydratase: BFV67_02830.
- L-Ribulose 5-phosphate <=> L-Ribulose. ATP + L-Ribulose <=> ADP + L-Ribulose 5-phosphate (R02439, EC 2.7.1.16). Catalysed by L-ribulokinase: BFV67_03370.
- S-(Hydroxymethyl)glutathione <=> S-Formylglutathione. S-(Hydroxymethyl)glutathione + NAD+ <=> S-Formylglutathione + NADH + H+ (R06983, EC 1.1.1.284). Catalysed by S-(hydroxymethyl)glutathione dehydrogenase / alcohol dehydrogenase: BFV67_10290.
- S-Formylglutathione <=> Formate. S-Formylglutathione + H2O <=> Formate + Glutathione (R00527, EC 3.1.2.12). Catalysed by S-formylglutathione hydrolase: BFV67_14650.
- Molybdoenzyme molybdenum cofactor <=> Guanylyl molybdenum cofactor. Molybdoenzyme molybdenum cofactor + GTP <=> Guanylyl molybdenum cofactor + Diphosphate (R11581, EC 2.7.7.77). Catalysed by molybdenum cofactor guanylyltransferase: mobA (BFV67_21965).
- Ureidoacrylate <=> Aminoacrylate. Ureidoacrylate + H2O <=> Aminoacrylate + Carbamate (R09980, EC 3.5.1.110). Catalysed by ureidoacrylate peracid hydrolase: BFV67_07750.
- Dopamine <=> 3,4-Dihydroxyphenylacetaldehyde. Dopamine + H2O + Oxygen <=> 3,4-Dihydroxyphenylacetaldehyde + Ammonia + Hydrogen peroxide (R04300, EC 1.4.3.21). Catalysed by primary-amine oxidase: tynA.
- 5-Oxoproline <=> L-Glutamate. ATP + 5-Oxoproline + 2 H2O <=> ADP + Orthophosphate + L-Glutamate (R00251, EC 3.5.2.9). Catalysed by 5-oxoprolinase (ATP-hydrolysing) subunit A: BFV67_06005; 5-oxoprolinase (ATP-hydrolysing) subunit C: BFV67_06000.
- Propanoate <=> Propanoyl-CoA. ATP + Propanoate + CoA <=> AMP + Diphosphate + Propanoyl-CoA (R00925, EC 6.2.1.1). Catalysed by acetyl-CoA synthetase: BFV67_01610.
- Propanoate <=> Propanoyl phosphate. ATP + Propanoate <=> ADP + Propanoyl phosphate (R01353, EC 2.7.2.1, 2.7.2.15). Catalysed by acetate kinase: BFV67_15385; propionate kinase: BFV67_19230.
- D-Tagatose 6-phosphate <=> D-Tagatose 1,6-bisphosphate. D-Tagatose 6-phosphate + ATP <=> D-Tagatose 1,6-bisphosphate + ADP (R03236, EC 2.7.1.11). Catalysed by 6-phosphofructokinase 1: BFV67_21710; 6-phosphofructokinase 2: BFV67_08675.
- D-Tagatose 6-phosphate <=> D-Tagatose 1,6-bisphosphate. CTP + D-Tagatose 6-phosphate <=> CDP + D-Tagatose 1,6-bisphosphate (R03237, EC 2.7.1.11). Catalysed by 6-phosphofructokinase 1: BFV67_21710; 6-phosphofructokinase 2: BFV67_08675.
- D-Tagatose 6-phosphate <=> D-Tagatose 1,6-bisphosphate. UTP + D-Tagatose 6-phosphate <=> UDP + D-Tagatose 1,6-bisphosphate (R03238, EC 2.7.1.11). Catalysed by 6-phosphofructokinase 1: BFV67_21710; 6-phosphofructokinase 2: BFV67_08675.
- D-Tagatose 6-phosphate <=> D-Tagatose 1,6-bisphosphate. ITP + D-Tagatose 6-phosphate <=> IDP + D-Tagatose 1,6-bisphosphate (R03239, EC 2.7.1.11). Catalysed by 6-phosphofructokinase 1: BFV67_21710; 6-phosphofructokinase 2: BFV67_08675.
- myo-Inositol 4-phosphate <=> myo-Inositol. myo-Inositol 4-phosphate + H2O <=> myo-Inositol + Orthophosphate (R01186, EC 3.1.3.25). Catalysed by myo-inositol-1(or 4)-monophosphatase: BFV67_16460.
- Glycerone <=> Glycerol. Glycerol + NAD+ <=> Glycerone + NADH + H+ (R01034, EC 1.1.1.6). Catalysed by glycerol dehydrogenase: gldA (BFV67_21585).
- 4-Aminobutyraldehyde <=> 4-Aminobutanoate. 4-Aminobutyraldehyde + NADP+ + H2O <=> 4-Aminobutanoate + NADPH + H+ (R01986, EC 1.2.1.3). Catalysed by aldehyde dehydrogenase (NAD+): BFV67_02710.
- 4-Aminobutyraldehyde <=> 4-Aminobutanoate. 4-Aminobutyraldehyde + NAD+ + H2O <=> 4-Aminobutanoate + NADH + H+ (R02549, EC 1.2.1.19, 1.2.1.3). Catalysed by aldehyde dehydrogenase (NAD+): BFV67_02710; aminobutyraldehyde dehydrogenase: BFV67_11500.
- N-Methylputrescine <=> 1-Methylpyrrolinium. N-Methylputrescine + Oxygen + H+ <=> 1-Methylpyrrolinium + Hydrogen peroxide + Ammonia (R04027, EC 1.4.3.21). Catalysed by primary-amine oxidase: tynA.
- Putrescine <=> N-Acetylputrescine. Acetyl-CoA + Putrescine <=> CoA + N-Acetylputrescine (R01154, EC 2.3.1.57). Catalysed by diamine N-acetyltransferase: BFV67_09690.
- Putrescine <=> 4-Aminobutyraldehyde. Putrescine + 2-Oxoglutarate <=> 4-Aminobutyraldehyde + L-Glutamate (R01155, EC 2.6.1.82). Catalysed by putrescine aminotransferase: BFV67_18990.
- 3,4-Dihydroxymandelaldehyde <=> 3,4-Dihydroxyphenylethyleneglycol. 3,4-Dihydroxyphenylethyleneglycol + NAD+ <=> 3,4-Dihydroxymandelaldehyde + NADH + H+ (R04880, EC 1.1.1.1). Catalysed by S-(hydroxymethyl)glutathione dehydrogenase / alcohol dehydrogenase: BFV67_10290; acetaldehyde dehydrogenase / alcohol dehydrogenase: BFV67_12530; alcohol dehydrogenase, propanol-preferring: BFV67_11150.
- Creatinine <=> N-Methylhydantoin. Creatinine + H2O <=> N-Methylhydantoin + Ammonia (R02922, EC 3.5.4.21). Catalysed by cytosine/creatinine deaminase: BFV67_20385.
- L-Glutamate 5-semialdehyde <=> L-Glutamate. L-Glutamate 5-semialdehyde + NAD+ + H2O <=> L-Glutamate + NADH + H+ (R00245, EC 1.2.1.88). Catalysed by RHH-type transcriptional regulator, proline utilization regulon repressor / proline dehydrogenase / delta 1-pyrroline-5-carboxylate dehydrogenase: putA.
- 3'-Phosphoadenylyl sulfate <=> Adenylyl sulfate. 3'-Phosphoadenylyl sulfate + H2O <=> Adenylyl sulfate + Orthophosphate (R00508, EC 3.1.3.7). Catalysed by 3'(2'), 5'-bisphosphate nucleotidase: BFV67_02245.
- D-Galactose <=> D-Tagatose (R13545, EC 5.3.1.4). Catalysed by L-arabinose isomerase: BFV67_03365.
- Lactose <=> alpha-D-Glucose + D-Galactose. Lactose + H2O <=> alpha-D-Glucose + D-Galactose (R01678, EC 3.2.1.23). Catalysed by beta-galactosidase: lacZ (BFV67_04825).
- Raffinose <=> Sucrose. Raffinose + H2O <=> D-Galactose + Sucrose (R01103, EC 3.2.1.22). Catalysed by alpha-galactosidase: BFV67_21750.
- Raffinose <=> Melibiose. Raffinose + H2O <=> Melibiose + D-Fructose (R02410, EC 3.2.1.26). Catalysed by beta-fructofuranosidase: BFV67_11035, BFV67_14410.
- Melibiose <=> D-Glucose. Melibiose + H2O <=> D-Galactose + D-Glucose (R01101, EC 3.2.1.22). Catalysed by alpha-galactosidase: BFV67_21750.
- Stachyose <=> D-Gal alpha 1->6D-Gal alpha 1->6D-Glucose. Stachyose + H2O <=> D-Gal alpha 1->6D-Gal alpha 1->6D-Glucose + D-Fructose (R03635, EC 3.2.1.26). Catalysed by beta-fructofuranosidase: BFV67_11035, BFV67_14410.
- D-Gal alpha 1->6D-Gal alpha 1->6D-Glucose <=> D-Galactose. D-Gal alpha 1->6D-Gal alpha 1->6D-Glucose + H2O <=> D-Galactose + Melibiose (R05549, EC 3.2.1.22). Catalysed by alpha-galactosidase: BFV67_21750.
- Raffinose <=> Stachyose. Stachyose + H2O <=> Raffinose + D-Galactose (R03634, EC 3.2.1.22). Catalysed by alpha-galactosidase: BFV67_21750.
- sn-Glycerol 3-phosphate <=> Glycerone phosphate. sn-Glycerol 3-phosphate + NAD+ <=> Glycerone phosphate + NADH + H+ (R00842, EC 1.1.1.94). Catalysed by glycerol-3-phosphate dehydrogenase (NAD(P)+): BFV67_00595.
- sn-Glycerol 3-phosphate <=> Glycerone phosphate. sn-Glycerol 3-phosphate + NADP+ <=> Glycerone phosphate + NADPH + H+ (R00844, EC 1.1.1.94). Catalysed by glycerol-3-phosphate dehydrogenase (NAD(P)+): BFV67_00595.
- sn-Glycerol 3-phosphate <=> Glycerol. ATP + Glycerol <=> ADP + sn-Glycerol 3-phosphate (R00847, EC 2.7.1.30). Catalysed by glycerol kinase: BFV67_21665.
- sn-Glycerol 3-phosphate <=> Glycerone phosphate. sn-Glycerol 3-phosphate + FAD <=> Glycerone phosphate + FADH2 (R00848, EC 1.1.5.3). Catalysed by glycerol-3-phosphate dehydrogenase: BFV67_15210, BFV67_20600; glycerol-3-phosphate dehydrogenase subunit B: BFV67_15215; glycerol-3-phosphate dehydrogenase subunit C: BFV67_15220.
- sn-Glycerol 3-phosphate <=> 1-Acyl-sn-glycerol 3-phosphate. Acyl phosphate + sn-Glycerol 3-phosphate <=> 1-Acyl-sn-glycerol 3-phosphate + Orthophosphate (R12241, EC 2.3.1.275). Catalysed by acyl phosphate:glycerol-3-phosphate acyltransferase: BFV67_18760.
- 1-Organyl-2-lyso-sn-glycero-3-phosphocholine <=> 1-Radyl-2-acyl-sn-glycero-3-phosphocholine. 1-Radyl-2-acyl-sn-glycero-3-phosphocholine + H2O <=> 1-Organyl-2-lyso-sn-glycero-3-phosphocholine + Carboxylate (R07387, EC 3.1.1.4). Catalysed by phospholipase A1/A2: BFV67_21205.
- 1,2-Diacyl-sn-glycerol <=> Phosphatidate. ATP + 1,2-Diacyl-sn-glycerol <=> ADP + Phosphatidate (R02240, EC 2.7.1.107). Catalysed by diacylglycerol kinase (ATP): BFV67_01450.
- N-Acetyl-D-glucosamine 6-phosphate <=> D-Glucosamine 6-phosphate. N-Acetyl-D-glucosamine 6-phosphate + H2O <=> D-Glucosamine 6-phosphate + Acetate (R02059, EC 3.5.1.25). Catalysed by N-acetylglucosamine-6-phosphate deacetylase: BFV67_05880.
- N-Acetyl-D-glucosamine 6-phosphate <=> N-Acetyl-D-mannosamine 6-phosphate (R02087, EC 5.1.3.9). Catalysed by N-acylglucosamine-6-phosphate 2-epimerase: BFV67_17560.
- N-Acetyl-D-glucosamine 6-phosphate <=> N-Acetylmuramic acid 6-phosphate. (R)-Lactate + N-Acetyl-D-glucosamine 6-phosphate <=> N-Acetylmuramic acid 6-phosphate + H2O (R08555, EC 4.2.1.126). Catalysed by N-acetylmuramic acid 6-phosphate etherase: BFV67_13845, BFV67_16545.
- 3-(Methylthio)propanoate <=> 1,2-Dihydroxy-5-(methylthio)pent-1-en-3-one. 1,2-Dihydroxy-5-(methylthio)pent-1-en-3-one + Oxygen <=> 3-(Methylthio)propanoate + Formate + CO (R07363, EC 1.13.11.53). Catalysed by 1,2-dihydroxy-3-keto-5-methylthiopentene dioxygenase: BFV67_05595.
- Lactosylceramide <=> Globotriaosylceramide. H2O + Globotriaosylceramide <=> D-Galactose + Lactosylceramide (R05961, EC 3.2.1.22). Catalysed by alpha-galactosidase: BFV67_21750.
- Globotriaosylceramide <=> Globoside. H2O + Globoside <=> N-Acetyl-D-galactosamine + Globotriaosylceramide (R05963, EC 3.2.1.52). Catalysed by hexosaminidase: BFV67_02425.
- GM3 <=> GM2. GM2 + H2O <=> GM3 + N-Acetyl-D-galactosamine (R06004, EC 3.2.1.52). Catalysed by hexosaminidase: BFV67_02425.
- 5-Dehydro-4-deoxy-D-glucuronate <=> (4S)-4,6-Dihydroxy-2,5-dioxohexanoate (R04383, EC 5.3.1.17). Catalysed by 4-deoxy-L-threo-5-hexosulose-uronate ketol-isomerase: BFV67_17865.
- CDP-diacylglycerol <=> Phosphatidylglycerophosphate. CDP-diacylglycerol + sn-Glycerol 3-phosphate <=> CMP + Phosphatidylglycerophosphate (R01801, EC 2.7.8.5). Catalysed by CDP-diacylglycerol---glycerol-3-phosphate 3-phosphatidyltransferase: BFV67_13625.
- Phosphatidylglycerophosphate <=> Phosphatidylglycerol. Phosphatidylglycerophosphate + H2O <=> Phosphatidylglycerol + Orthophosphate (R02029, EC 3.1.3.27). Catalysed by phosphatidylglycerophosphatase B: BFV67_11885.
- Cardiolipin <=> Phosphatidylglycerol. 2 Phosphatidylglycerol <=> Cardiolipin + Glycerol (R07390, EC 2.7.8.-). Catalysed by cardiolipin synthase A/B: BFV67_06360, BFV67_12485.
- D-Glucose 6-phosphate <=> D-Glucose. ATP + D-Glucose <=> ADP + D-Glucose 6-phosphate (R00299, EC 2.7.1.2). Catalysed by glucokinase: BFV67_15805.
- D-Glucose 6-phosphate <=> D-Fructose 6-phosphate (R00771, EC 5.3.1.9). Catalysed by glucose-6-phosphate isomerase: BFV67_01210.
- Lactosylceramide <=> Glucosylceramide. Lactosylceramide + H2O <=> Glucosylceramide + D-Galactose (R03355, EC 3.2.1.23). Catalysed by beta-galactosidase: lacZ.
- Lactosylceramide sulfate <=> Gangliotriaosylceramide-II3 sulfate. Gangliotriaosylceramide-II3 sulfate + H2O <=> Lactosylceramide sulfate + N-Acetyl-D-galactosamine (R12963, EC 3.2.1.52). Catalysed by hexosaminidase: BFV67_02425.
- Glutathione <=> Cys-Gly. Glutathione + H2O <=> Cys-Gly + L-Glutamate (R00494, EC 3.4.19.13). Catalysed by gamma-glutamyltranspeptidase / glutathione hydrolase: BFV67_01410.
- Cys-Gly <=> Glycine + L-Cysteine. Cys-Gly + H2O <=> L-Cysteine + Glycine (R00899, EC 3.4.11.1, 3.4.11.2, 3.4.11.23, 3.4.13.-). Catalysed by leucyl aminopeptidase: BFV67_19620; aminopeptidase N: BFV67_07305; dipeptidase D: BFV67_04200; PepB aminopeptidase: BFV67_16410.
- Glutathione <=> (5-L-Glutamyl)-L-amino acid. Glutathione + L-Amino acid <=> Cys-Gly + (5-L-Glutamyl)-L-amino acid (R01262, EC 2.3.2.2). Catalysed by gamma-glutamyltranspeptidase / glutathione hydrolase: BFV67_01410.
- Glutathione <=> R-S-Glutathione. RX + Glutathione <=> Halide + R-S-Glutathione (R03522, EC 2.5.1.18). Catalysed by glutathione S-transferase: BFV67_01570, BFV67_06660, BFV67_09155, BFV67_09580, BFV67_15435.
- R-S-Glutathione <=> R-S-Cysteinylglycine. R-S-Glutathione + H2O <=> R-S-Cysteinylglycine + L-Glutamate (R03916, EC 2.3.2.2). Catalysed by gamma-glutamyltranspeptidase / glutathione hydrolase: BFV67_01410.
- R-S-Cysteinylglycine <=> S-Substituted L-cysteine. R-S-Cysteinylglycine + H2O <=> S-Substituted L-cysteine + Glycine (R04951, EC 3.4.11.1, 3.4.11.2, 3.4.11.23, 3.4.13.-). Catalysed by leucyl aminopeptidase: BFV67_19620; aminopeptidase N: BFV67_07305; dipeptidase D: BFV67_04200; PepB aminopeptidase: BFV67_16410.
- Glutathione disulfide <=> Glutathione. 2 Glutathione + NADP+ <=> Glutathione disulfide + NADPH + H+ (R00115, EC 1.8.1.7). Catalysed by glutathione reductase (NADPH): BFV67_20900.
- Glutathione <=> 5-Oxoproline + Cys-Gly. Glutathione <=> Cys-Gly + 5-Oxoproline (R11861, EC 4.3.2.7). Catalysed by glutathione-specific gamma-glutamylcyclotransferase: BFV67_12680.
- Glutathione disulfide <=> Glutathione. Hydrogen peroxide + 2 Glutathione <=> Glutathione disulfide + 2 H2O (R00274, EC 1.11.1.9). Catalysed by glutathione peroxidase: BFV67_08730, BFV67_09900.
- Pyridoxal <=> Pyridoxal phosphate. Pyridoxal phosphate + H2O <=> Pyridoxal + Orthophosphate (R00173, EC 3.1.3.74). Catalysed by pyridoxal phosphatase: BFV67_06235; sugar-phosphatase / pyridoxal phosphatase: BFV67_21180.
- 4-Hydroxy-2-oxoglutarate <=> Glyoxylate. 4-Hydroxy-2-oxoglutarate <=> Pyruvate + Glyoxylate (R00470, EC 4.1.3.42). Catalysed by 2-dehydro-3-deoxyphosphogluconate aldolase / (4S)-4-hydroxy-2-oxoglutarate aldolase: BFV67_13285.
- L-Asparagine <=> L-Aspartate. ATP + L-Aspartate + Ammonia <=> AMP + Diphosphate + L-Asparagine (R00483, EC 6.3.1.1). Catalysed by aspartate--ammonia ligase: BFV67_22055.
- L-Asparagine <=> L-Aspartate. L-Asparagine + H2O <=> L-Aspartate + Ammonia (R00485, EC 3.5.1.1). Catalysed by L-asparaginase: BFV67_08475; L-asparaginase / beta-aspartyl-peptidase: BFV67_06620.
- L-Asparagine <=> L-Aspartate. ATP + L-Aspartate + L-Glutamine + H2O <=> AMP + Diphosphate + L-Asparagine + L-Glutamate (R00578, EC 6.3.5.4). Catalysed by asparagine synthase (glutamine-hydrolysing): asnB (BFV67_05865).
- ITP <=> IDP. ITP + H2O <=> IDP + Orthophosphate (R00719, EC 3.6.1.73). Catalysed by inosine/xanthosine triphosphatase: BFV67_03125.
- ITP <=> IMP. ITP + H2O <=> IMP + Diphosphate (R00720, EC 3.6.1.66). Catalysed by XTP/dITP diphosphohydrolase: BFV67_18275; nucleoside triphosphate diphosphatase: BFV67_17590.
- ITP <=> IDP. ATP + IDP <=> ADP + ITP (R00722, EC 2.7.4.6). Catalysed by nucleoside-diphosphate kinase: BFV67_16350.
- Ethanol <=> Acetaldehyde. Ethanol + NADP+ <=> Acetaldehyde + NADPH + H+ (R00746, EC 1.1.1.2). Catalysed by alcohol/geraniol dehydrogenase (NADP+): BFV67_19640.
- Ethanol <=> Acetaldehyde. Ethanol + NAD+ <=> Acetaldehyde + NADH + H+ (R00754, EC 1.1.1.1). Catalysed by S-(hydroxymethyl)glutathione dehydrogenase / alcohol dehydrogenase: BFV67_10290; acetaldehyde dehydrogenase / alcohol dehydrogenase: BFV67_12530; alcohol dehydrogenase, propanol-preferring: BFV67_11150.
- Maltose 6'-phosphate <=> D-Glucose 6-phosphate. H2O + Maltose 6'-phosphate <=> D-Glucose + D-Glucose 6-phosphate (R00838, EC 3.2.1.122). Catalysed by maltose-6'-phosphate glucosidase: BFV67_00075, BFV67_16390.
- D-Ribose <=> D-Ribose 5-phosphate. ATP + D-Ribose <=> ADP + D-Ribose 5-phosphate (R01051, EC 2.7.1.15). Catalysed by ribokinase: BFV67_16245, BFV67_22015.
- ADP-ribose <=> D-Ribose 5-phosphate. ADP-ribose + H2O <=> AMP + D-Ribose 5-phosphate (R01054, EC 3.6.1.13, 3.6.1.-). Catalysed by ADP-ribose diphosphatase: BFV67_18665; ADP compounds hydrolase: BFV67_20475.
- Butanal <=> Butanoyl-CoA. Butanal + CoA + NAD+ <=> Butanoyl-CoA + NADH + H+ (R01172, EC 1.2.1.10). Catalysed by acetaldehyde dehydrogenase / alcohol dehydrogenase: BFV67_12530.
- 2-Oxosuccinamate <=> Oxaloacetate. 2-Oxosuccinamate + H2O <=> Oxaloacetate + Ammonia (R00348, EC 3.5.1.3). Catalysed by omega-amidase: BFV67_04135.
- Acyl-[acyl-carrier protein] <=> trans-2,3-Dehydroacyl-[acyl-carrier protein]. Acyl-[acyl-carrier protein] + NADP+ <=> trans-2,3-Dehydroacyl-[acyl-carrier protein] + NADPH + H+ (R01404, EC 1.3.1.10). Catalysed by enoyl-[acyl-carrier protein] reductase I: BFV67_11825.
- 5-Methylcytosine <=> Thymine. 5-Methylcytosine + H2O <=> Thymine + Ammonia (R01411, EC 3.5.4.1). Catalysed by cytosine/creatinine deaminase: BFV67_20385.
- 1,4-beta-D-Xylan <=> D-Xylose. D-Xylose + 1,4-beta-D-Xylan <=> 1,4-beta-D-Xylan + H2O (R01433, EC 3.2.1.37). Catalysed by xylan 1,4-beta-xylosidase: BFV67_02490.
- D-Xylonate <=> 2-Dehydro-3-deoxy-D-xylonate. D-Xylonate <=> 2-Dehydro-3-deoxy-D-xylonate + H2O (R02429, EC 4.2.1.82). Catalysed by xylonate dehydratase: BFV67_02480.
- 2-Dehydro-3-deoxy-D-xylonate <=> Pyruvate. 2-Dehydro-3-deoxy-D-xylonate <=> Pyruvate + Glycolaldehyde (R01782, EC 4.1.2.28). Catalysed by 2-dehydro-3-deoxy-D-pentonate aldolase: BFV67_02475.
- D-Xylose <=> D-Xylulose (R01432, EC 5.3.1.5). Catalysed by xylose isomerase: BFV67_00790.
- Cob(I)alamin <=> Cobamide coenzyme. ATP + Cob(I)alamin <=> Triphosphate + Cobamide coenzyme (R01492, EC 2.5.1.17). Catalysed by cob(I)alamin adenosyltransferase: BFV67_11940.
- Deoxycytidine <=> dCMP. dCMP + H2O <=> Deoxycytidine + Orthophosphate (R01664, EC 3.1.3.5, 3.1.3.89, 3.1.3.-). Catalysed by 5'-nucleotidase: BFV67_05870; 5'/3'-nucleotidase: BFV67_17475; 5'-nucleotidase: BFV67_15055; 5'-deoxynucleotidase: BFV67_15360; pyrimidine 5'-nucleotidase: BFV67_03015; 5'-nucleotidase / UDP-sugar diphosphatase: ushA.
- Pyridoxal <=> Pyridoxine. Pyridoxine + NADP+ <=> Pyridoxal + NADPH + H+ (R01708, EC 1.1.1.65). Catalysed by pyridoxine 4-dehydrogenase: BFV67_09360.
- Pyridoxal <=> Pyridoxamine. Pyridoxamine + H2O + Oxygen <=> Pyridoxal + Ammonia + Hydrogen peroxide (R01710, EC 1.4.3.5). Catalysed by pyridoxamine 5'-phosphate oxidase: BFV67_09140.
- Pyridoxal <=> Pyridoxine. Pyridoxine + Oxygen <=> Pyridoxal + Hydrogen peroxide (R01711, EC 1.4.3.5). Catalysed by pyridoxamine 5'-phosphate oxidase: BFV67_09140.
- (R)-S-Lactoylglutathione <=> (R)-Lactate. (R)-S-Lactoylglutathione + H2O <=> Glutathione + (R)-Lactate (R01736, EC 3.1.2.6). Catalysed by hydroxyacylglutathione hydrolase: BFV67_04075, BFV67_07280.
- 2-Keto-D-gluconic acid <=> D-Gluconic acid. D-Gluconic acid + NADP+ <=> 2-Keto-D-gluconic acid + NADPH + H+ (R01739, EC 1.1.1.215). Catalysed by glyoxylate/hydroxypyruvate/2-ketogluconate reductase: BFV67_00855.
- O-Acetyl-L-homoserine <=> L-Homoserine. Acetyl-CoA + L-Homoserine <=> CoA + O-Acetyl-L-homoserine (R01776, EC 2.3.1.31). Catalysed by homoserine O-succinyltransferase/O-acetyltransferase: BFV67_01125.
- Quinate <=> 3-Dehydroquinate. Quinate + PQQ <=> PQQH2 + 3-Dehydroquinate (R01873, EC 1.1.5.8). Catalysed by quinate dehydrogenase (quinone): BFV67_10300.
- Glutathionylspermidine <=> Spermidine + Glutathione. ATP + Glutathione + Spermidine <=> ADP + Orthophosphate + Glutathionylspermidine (R01917, EC 6.3.1.8). Catalysed by glutathionylspermidine amidase/synthetase: BFV67_18410.
- Glutathionylspermidine <=> Spermidine + Glutathione. Glutathionylspermidine + H2O <=> Glutathione + Spermidine (R01918, EC 3.5.1.78). Catalysed by glutathionylspermidine amidase/synthetase: BFV67_18410.
- O-Acetyl-L-homoserine <=> L-Homocysteine. O-Acetyl-L-homoserine + Thiosulfate + Thioredoxin + H+ <=> L-Homocysteine + Sulfite + Thioredoxin disulfide + Acetate (R02026). Catalysed by cystathionine gamma-synthase: BFV67_21605.
- Imidazole-4-acetaldehyde <=> Imidazole-4-acetate. Imidazole-4-acetaldehyde + NAD+ + H2O <=> Imidazole-4-acetate + NADH + H+ (R04065, EC 1.2.1.3). Catalysed by aldehyde dehydrogenase (NAD+): BFV67_02710.
- Mannitol <=> D-Mannitol 1-phosphate. D-Mannitol 1-phosphate + H2O <=> Mannitol + Orthophosphate (R02167, EC 3.1.3.22). Catalysed by mannitol-1-/sugar-/sorbitol-6-phosphatase: BFV67_15370; mannitol-1-/sugar-/sorbitol-6-/2-deoxyglucose-6-phosphatase: BFV67_08655.
- D-Mannitol 1-phosphate <=> D-Fructose 6-phosphate. D-Mannitol 1-phosphate + NAD+ <=> D-Fructose 6-phosphate + NADH + H+ (R00758, EC 1.1.1.17). Catalysed by mannitol-1-phosphate 5-dehydrogenase: BFV67_00640.
- (S)-Lactaldehyde <=> Methylglyoxal. (S)-Lactaldehyde + NAD+ <=> Methylglyoxal + NADH + H+ (R10715, EC 1.1.1.6). Catalysed by glycerol dehydrogenase: gldA.
- Arachidonate <=> Phosphatidylcholine. Phosphatidylcholine + H2O <=> 1-Acyl-sn-glycero-3-phosphocholine + Arachidonate (R01317, EC 3.1.1.4). Catalysed by phospholipase A1/A2: BFV67_21205.
- Nicotinamide-beta-riboside <=> Nicotinamide. Nicotinamide-beta-riboside + Orthophosphate <=> Nicotinamide + alpha-D-Ribose 1-phosphate (R02294, EC 2.4.2.1). Catalysed by purine-nucleoside phosphorylase: BFV67_03070.
- Nicotinamide-beta-riboside <=> Nicotinamide D-ribonucleotide. Nicotinamide D-ribonucleotide + H2O <=> Nicotinamide-beta-riboside + Orthophosphate (R02323, EC 3.1.3.5). Catalysed by 5'-nucleotidase: BFV67_05870; 5'/3'-nucleotidase: BFV67_17475; 5'-nucleotidase / UDP-sugar diphosphatase: ushA.
- Nicotinamide D-ribonucleotide <=> NAD+. NAD+ + H2O <=> AMP + Nicotinamide D-ribonucleotide (R00103, EC 3.6.1.22, 3.6.1.9). Catalysed by NAD+ diphosphatase: nudC; nucleoside triphosphate diphosphatase: BFV67_17590.
- Nicotinamide D-ribonucleotide <=> NAD+. ATP + Nicotinamide D-ribonucleotide <=> Diphosphate + NAD+ (R00137, EC 2.7.7.1, 2.7.7.18). Catalysed by nicotinate-nucleotide adenylyltransferase: BFV67_05750; HTH-type transcriptional regulator, transcriptional repressor of NAD biosynthesis genes: BFV67_01515, BFV67_03095.
